A KEGG organism pathway
Organism: Corynebacterium glutamicum ATCC 13032 (Kyowa Hakko) (Prokaryotes > Bacteria > Actinomycetota > Corynebacterium)
The steps and any description are KEGG's general ones. This genome's genes are matched to them by orthology.

Reaction sequence 1:
1) Catechol => cis,cis-Muconate. Catechol + Oxygen <=> cis,cis-Muconate (R00817, EC 1.13.11.1). Catalysed by catechol 1,2-dioxygenase: Cgl2402.
2) cis,cis-Muconate <=> (S)-5-Oxo-2,5-dihydrofuran-2-acetate (R06989, EC 5.5.1.1). Catalysed by muconate cycloisomerase: Cgl2401.
3) (S)-5-Oxo-2,5-dihydrofuran-2-acetate <=> 2-Oxo-2,3-dihydrofuran-5-acetate (R06990, EC 5.3.3.4). Catalysed by muconolactone D-isomerase: Cgl2400.
4) 2-Oxo-2,3-dihydrofuran-5-acetate => 3-Oxoadipate. 2-Oxo-2,3-dihydrofuran-5-acetate + H2O <=> 3-Oxoadipate (R02991, EC 3.1.1.24). Catalysed by 3-oxoadipate enol-lactonase: Cgl2393.

Further reactions:
  Cyclohexane-1-carboxylate => trans-4-Hydroxycyclohexanecarboxylate. Cyclohexane-1-carboxylate + 2 Reduced ferredoxin + Oxygen + 2 H+ <=> trans-4-Hydroxycyclohexanecarboxylate + 2 Oxidized ferredoxin + H2O (R13327, EC 1.14.15.40). Catalysed by 3-phenylpropionate/trans-cinnamate dioxygenase ferredoxin reductase component: Cgl0548, Cgl2709; ferredoxin, 2Fe-2S: Cgl0549.
  Catechol => 2-Hydroxymuconate semialdehyde. Catechol + Oxygen <=> 2-Hydroxymuconate semialdehyde (R00816, EC 1.13.11.2). Catalysed by catechol 2,3-dioxygenase: Cgl2088.
  Benzene-1,2,4-triol => 3-Hydroxy-cis,cis-muconate. Benzene-1,2,4-triol + Oxygen <=> 3-Hydroxy-cis,cis-muconate (R04061, EC 1.13.11.37). Catalysed by hydroxyquinol 1,2-dioxygenase: Cgl1160, Cgl3056.
  2-Maleylacetate => 3-Oxoadipate. 3-Oxoadipate + NAD+ <=> 2-Maleylacetate + NADH + H+ (R02988, EC 1.3.1.32). Catalysed by maleylacetate reductase: Cgl1159, Cgl3057.
  2-Maleylacetate => 3-Oxoadipate. 3-Oxoadipate + NADP+ <=> 2-Maleylacetate + NADPH + H+ (R02989, EC 1.3.1.32). Catalysed by maleylacetate reductase: Cgl1159, Cgl3057.
  3,4-Dihydroxybenzoate => 3-Carboxy-cis,cis-muconate. 3,4-Dihydroxybenzoate + Oxygen <=> 3-Carboxy-cis,cis-muconate (R01631, EC 1.13.11.3). Catalysed by protocatechuate 3,4-dioxygenase, alpha subunit: Cgl2397; protocatechuate 3,4-dioxygenase, beta subunit: Cgl2398.
  3-Carboxy-cis,cis-muconate => 2-Carboxy-2,5-dihydro-5-oxofuran-2-acetate. 2-Carboxy-2,5-dihydro-5-oxofuran-2-acetate <=> 3-Carboxy-cis,cis-muconate (R03307, EC 5.5.1.2). Catalysed by 3-carboxy-cis,cis-muconate cycloisomerase: Cgl2046, Cgl2396.
  2-Carboxy-2,5-dihydro-5-oxofuran-2-acetate <=> 2-Oxo-2,3-dihydrofuran-5-acetate. 2-Carboxy-2,5-dihydro-5-oxofuran-2-acetate <=> 2-Oxo-2,3-dihydrofuran-5-acetate + CO2 (R03470, EC 4.1.1.44). Catalysed by 4-carboxymuconolactone decarboxylase: Cgl1049, Cgl2395.
  4-Hydroxybenzoate <=> 3,4-Dihydroxybenzoate. 4-Hydroxybenzoate + Oxygen + NADPH + H+ <=> 3,4-Dihydroxybenzoate + NADP+ + H2O (R01298, EC 1.14.13.2). Catalysed by p-hydroxybenzoate 3-monooxygenase: Cgl1077.
  Glutaryl-CoA => Crotonoyl-CoA. Glutaryl-CoA + Electron-transferring flavoprotein <=> Crotonoyl-CoA + Reduced electron-transferring flavoprotein + CO2 (R02488, EC 1.3.8.6). Catalysed by glutaryl-CoA dehydrogenase: Cgl0288.
  Acetoacetyl-CoA => Acetyl-CoA. 2 Acetyl-CoA <=> CoA + Acetoacetyl-CoA (R00238, EC 2.3.1.9). Catalysed by acetyl-CoA C-acetyltransferase: Cgl2392.
  3-Hydroxybenzoate => 2,5-Dihydroxybenzoate. 3-Hydroxybenzoate + Oxygen + NADH + H+ <=> 2,5-Dihydroxybenzoate + NAD+ + H2O (R02589, EC 1.14.13.24). Catalysed by 3-hydroxybenzoate 6-monooxygenase: Cgl3026.
  3-Sulfocatechol => 2-Hydroxymuconate. 3-Sulfocatechol + Oxygen + H2O <=> 2-Hydroxymuconate + Sulfite (R07795, EC 1.13.11.2). Catalysed by catechol 2,3-dioxygenase: Cgl2088.
  Benzoate => (1R,6S)-1,6-Dihydroxycyclohexa-2,4-diene-1-carboxylate. Benzoate + NADH + H+ + Oxygen <=> (1R,6S)-1,6-Dihydroxycyclohexa-2,4-diene-1-carboxylate + NAD+ (R05621, EC 1.14.12.10). Catalysed by benzoate/toluate 1,2-dioxygenase subunit alpha: Cgl2404; benzoate/toluate 1,2-dioxygenase subunit beta: Cgl2405; benzoate/toluate 1,2-dioxygenase reductase component: Cgl2406.
  (1R,6S)-1,6-Dihydroxycyclohexa-2,4-diene-1-carboxylate => Catechol. (1R,6S)-1,6-Dihydroxycyclohexa-2,4-diene-1-carboxylate + NAD+ <=> Catechol + NADH + CO2 + H+ (R00813, EC 1.3.1.25). Catalysed by dihydroxycyclohexadiene carboxylate dehydrogenase: Cgl2407.
  Benzoate => (1R,6S)-1,6-Dihydroxycyclohexa-2,4-diene-1-carboxylate. Benzoate + NADPH + H+ + Oxygen <=> (1R,6S)-1,6-Dihydroxycyclohexa-2,4-diene-1-carboxylate + NADP+ (R05622, EC 1.14.12.10). Catalysed by benzoate/toluate 1,2-dioxygenase subunit alpha: Cgl2404; benzoate/toluate 1,2-dioxygenase subunit beta: Cgl2405; benzoate/toluate 1,2-dioxygenase reductase component: Cgl2406.
  Resorcinol => Benzene-1,2,4-triol. Resorcinol + Oxygen + NADPH + H+ <=> Benzene-1,2,4-triol + NADP+ + H2O (R05249, EC 1.14.13.219). Catalysed by resorcinol 4-hydroxylase (NADPH): Cgl1158.

The pathway described above: Benzoate degradation - Corynebacterium glutamicum ATCC 13032 (Kyowa Hakko)
KEGG pathway cgl00362
Class: Metabolism > Xenobiotics biodegradation and metabolism

Modules complete in this genome:
  Benzoate degradation, benzoate => catechol / methylbenzoate => methylcatechol (M00551)
  Catechol ortho-cleavage, catechol => 3-oxoadipate (M00568)
